EMBL GEMs Mesoflavibacter zeaxanthinifaciens DSM 18436: Citric Acid Cycle
Organism: Mesoflavibacter zeaxanthinifaciens DSM 18436
11 reactions and 12 genes.
The model file names no subsystems; reactions are grouped by the subsystem or pathway that their identifiers have in BiGG, VMH, KEGG or MetaCyc, so a group may be only a fragment of its pathway.

- Coenzyme A + S Succinyldihydrolipoamide -> Succinyl-CoA + Dihydrolipoamide in the cytosol. Oxoglutarate dehydrogenase (dihydrolipoamide S-succinyltransferase) (EC 2.3.1.61), encoded by WP_027879503.1 or WP_027880100.1.
- ATP + Coenzyme A + Succinate <-> ADP + Phosphate + Succinyl-CoA in the cytosol. Succinyl-CoA synthetase (ADP-forming) (EC 6.2.1.5), encoded by WP_027878973.1 and WP_027880780.1.
- Fumarate + H2O <-> L-Malate in the cytosol. Fumarase (EC 4.2.1.2), encoded by WP_027878897.1.
- L-Malate + Nicotinamide adenine dinucleotide <-> H+ + Nicotinamide adenine dinucleotide - reduced + Oxaloacetate in the cytosol. Malate dehydrogenase (EC 1.1.1.37), encoded by WP_027880166.1.
- Acetyl-CoA + H2O + Oxaloacetate -> Citrate + Coenzyme A + H+ in the cytosol. Citrate synthase (EC 2.3.3.3), encoded by WP_027880185.1.
- Citrate <-> Isocitrate in the cytosol. Aconitase (EC 4.2.1.3), encoded by WP_027879997.1 or WP_027879998.1.
- Cis-Aconitate + H2O <-> Isocitrate in the cytosol. Aconitase (half-reaction B, Isocitrate hydro-lyase) (EC 4.2.1.3), encoded by WP_027879998.1.
- Isocitrate + Nicotinamide adenine dinucleotide phosphate <-> 2-Oxoglutarate + CO2 + Nicotinamide adenine dinucleotide phosphate - reduced in the cytosol. Isocitrate dehydrogenase (NADP) (EC 1.1.1.42), encoded by WP_027879699.1.
- 2-Oxoglutarate + Coenzyme A + Nicotinamide adenine dinucleotide -> CO2 + Nicotinamide adenine dinucleotide - reduced + Succinyl-CoA in the cytosol. 2-Oxogluterate dehydrogenase (EC 2.3.1.61), encoded by WP_027878819.1 and WP_027879503.1 and WP_027879505.1.
- 2-Oxoglutarate + H+ -> CO2 + Succinic semialdehyde in the cytosol. 2 oxoglutarate decarboxylase (EC 4.1.1.71), encoded by WP_027879505.1.
- Citrate <-> Cis-Aconitate + H2O in the cytosol. Aconitase (half-reaction A, Citrate hydro-lyase) (EC 4.2.1.3), encoded by WP_027879998.1.